Histidine metabolism - Klebsiella variicola 342
KEGG pathway kpe00340
Organism: Klebsiella variicola 342 (Prokaryotes > Bacteria > Enterobacteria > Klebsiella)
Projected from a reference pathway through KEGG orthologs, so not all of it need apply to this organism.
Class: Metabolism > Amino acid metabolism

Histidine biosynthesis, PRPP => histidine (module M00026, complete in this genome)
(1) 5-Phospho-alpha-D-ribose 1-diphosphate <=> 1-(5-Phospho-D-ribosyl)-ATP. 1-(5-Phospho-D-ribosyl)-ATP + Diphosphate <=> ATP + 5-Phospho-alpha-D-ribose 1-diphosphate (R01071, EC 2.4.2.17). Catalysed by ATP phosphoribosyltransferase: hisG (KPK_1690).
(2) 1-(5-Phospho-D-ribosyl)-ATP => Phosphoribosyl-AMP. 1-(5-Phospho-D-ribosyl)-ATP + H2O <=> Phosphoribosyl-AMP + Diphosphate (R04035, EC 3.6.1.31). Catalysed by phosphoribosyl-AMP cyclohydrolase / phosphoribosyl-ATP pyrophosphohydrolase: hisIE (KPK_1683).
(3) Phosphoribosyl-AMP => 5-(5-Phospho-D-ribosylaminoformimino)-1-(5-phosphoribosyl)-imidazole-4-carboxamide. Phosphoribosyl-AMP + H2O <=> 5-(5-Phospho-D-ribosylaminoformimino)-1-(5-phosphoribosyl)-imidazole-4-carboxamide (R04037, EC 3.5.4.19). Catalysed by phosphoribosyl-AMP cyclohydrolase / phosphoribosyl-ATP pyrophosphohydrolase: hisIE.
(4) 5-(5-Phospho-D-ribosylaminoformimino)-1-(5-phosphoribosyl)-imidazole-4-carboxamide <=> N-(5'-Phospho-D-1'-ribulosylformimino)-5-amino-1-(5''-phospho-D-ribosyl)-4-imidazolecarboxamide (R04640, EC 5.3.1.16). Catalysed by phosphoribosylformimino-5-aminoimidazole carboxamide ribotide isomerase: hisA (KPK_1685).
(5) N-(5'-Phospho-D-1'-ribulosylformimino)-5-amino-1-(5''-phospho-D-ribosyl)-4-imidazolecarboxamide => D-erythro-1-(Imidazol-4-yl)glycerol 3-phosphate. N-(5'-Phospho-D-1'-ribulosylformimino)-5-amino-1-(5''-phospho-D-ribosyl)-4-imidazolecarboxamide + L-Glutamine <=> D-erythro-1-(Imidazol-4-yl)glycerol 3-phosphate + 1-(5'-Phosphoribosyl)-5-amino-4-imidazolecarboxamide + L-Glutamate (R04558, EC 4.3.2.10). Catalysed by imidazole glycerol-phosphate synthase subunit HisF: hisF (KPK_1684); imidazole glycerol-phosphate synthase subunit HisH: hisH (KPK_1686).
(6) D-erythro-1-(Imidazol-4-yl)glycerol 3-phosphate => 3-(Imidazol-4-yl)-2-oxopropyl phosphate. D-erythro-1-(Imidazol-4-yl)glycerol 3-phosphate <=> 3-(Imidazol-4-yl)-2-oxopropyl phosphate + H2O (R03457, EC 4.2.1.19). Catalysed by imidazoleglycerol-phosphate dehydratase / histidinol-phosphatase: hisB (KPK_1687).
(7) 3-(Imidazol-4-yl)-2-oxopropyl phosphate <=> L-Histidinol phosphate. L-Histidinol phosphate + 2-Oxoglutarate <=> 3-(Imidazol-4-yl)-2-oxopropyl phosphate + L-Glutamate (R03243, EC 2.6.1.9). Catalysed by histidinol-phosphate aminotransferase: hisC (KPK_1688), KPK_1796.
(8) L-Histidinol phosphate => L-Histidinol. L-Histidinol phosphate + H2O <=> L-Histidinol + Orthophosphate (R03013, EC 3.1.3.15). Catalysed by imidazoleglycerol-phosphate dehydratase / histidinol-phosphatase: hisB.
(9) L-Histidinol => L-Histidinal. L-Histidinol + NAD+ <=> L-Histidinal + NADH + H+ (R03012, EC 1.1.1.23). Catalysed by histidinol dehydrogenase: hisD (KPK_1689).
(10) L-Histidinal => L-Histidine. L-Histidinal + H2O + NAD+ <=> L-Histidine + NADH + H+ (R01163, EC 1.1.1.23). Catalysed by histidinol dehydrogenase: hisD.

Histidine degradation, histidine => N-formiminoglutamate => glutamate (module M00045, complete in this genome)
(1) L-Histidine => Urocanate. L-Histidine <=> Urocanate + Ammonia (R01168, EC 4.3.1.3). Catalysed by histidine ammonia-lyase: KPK_3142, hutH (KPK_3777).
(2) Urocanate => 4-Imidazolone-5-propanoate. 4-Imidazolone-5-propanoate <=> Urocanate + H2O (R02914, EC 4.2.1.49). Catalysed by urocanate hydratase: hutU (KPK_3778).
(3) 4-Imidazolone-5-propanoate => N-Formimino-L-glutamate. 4-Imidazolone-5-propanoate + H2O <=> N-Formimino-L-glutamate (R02288, EC 3.5.2.7). Catalysed by imidazolonepropionase: hutI (KPK_3781).
(4) N-Formimino-L-glutamate => N-Formyl-L-glutamate. Reaction R02286. No gene is listed for this step.
(5) N-Formyl-L-glutamate => L-Glutamate. Reaction R00525. No gene is listed for this step.
- Alternative to steps 4-5: N-Formimino-L-glutamate => L-Glutamate. N-Formimino-L-glutamate + H2O <=> L-Glutamate + Formamide (R02285, EC 3.5.3.8). Catalysed by formiminoglutamase: hutG (KPK_3780).

Modules complete in this genome
- Histidine biosynthesis, PRPP => histidine (M00026)
- Histidine degradation, histidine => N-formiminoglutamate => glutamate (M00045)
